Carbohydrates and related molecules in an organism or community that the file does not name
Subsystem of SRR9274844.asm1 (Gibbons-Lab/2021_microbiome_course_data), a genome-scale metabolic model of an organism or community that the file does not name. It holds 21 reactions and 20 genes.
The model file names no subsystems; reactions are grouped by the subsystem or pathway that their identifiers have in BiGG, VMH, KEGG or MetaCyc, so a group may be only a fragment of its pathway.

reaction | equation | compartment | EC | gene rule | PMID
ALDD3: Aldehyde dehydrogenase  propanal  NAD | H2O + NAD+ + Propanal => 2 H+ + NADH + Propionate (n-C3:0) | cytosol | - | k141_314_48 or k141_401_6 | -
ALDD31_1: Aldehyde dehydrogenase  aminoacetaldehyde  NAD | Aminoacetaldehyde C2H5NO + H2O + NAD+ => Glycine + 2 H+ + NADH | cytosol | - | k141_314_48 or k141_401_6 | -
ALDD5: Aldehyde dehydrogenase  pentanal  NAD | H2O + NAD+ + Pentanal => 2 H+ + NADH + Pentanoate | cytosol | 1.2.1.19, 1.2.1.24, 1.2.1.3 | k141_314_48 or k141_401_6 | -
ALDD6: Aldehyde dehydrogenase  hexanal  NAD | H2O + Hexanal + NAD+ => 2 H+ + Hexanoate (n-C6:0) + NADH | cytosol | 1.2.1.3, 1.2.1.36, 1.2.1.48, 1.2.1.5 | k141_314_48 or k141_401_6 | -
ARABRr: Arabinose reductase | L-Arabinose + H+ + NADPH <=> L Arabinitol + NADP+ | cytosol | 1.1.1.2, 1.1.1.21 | k141_482_2 | -
BG_CELLB: Beta glucosidase  cellobiose | Cellobiose + H2O => 2 D-Glucose | extracellular space | 3.2.1.21, 3.2.1.74 | k141_1469_56 or k141_1491_8 | -
BG_MADG: Beta glucosidase  methyl alpha D glucoside | H2O + Alpha Methyl D glucoside => D-Glucose + Methanol | extracellular space | 3.2.1.21 | k141_1469_56 | -
BG_MBDG: Beta glucosidase | H2O + Beta Methylglucoside => D-Glucose + Methanol | extracellular space | 3.2.1.21 | k141_1469_56 | -
GALCTD_1: Galactarate dehydratase | D Galactarate => 5 Dehydro 4 deoxy D glucarate + H2O | cytosol | 4.2.1.42 | k141_1037_31 | -
D4DGCD: 5 dehydro 4 deoxyglucarate dehydratase | 5 Dehydro 4 deoxy D glucarate + H+ => 2 5 Dioxopentanoate + CO2 + H2O | cytosol | - | k141_1_72 | -
GLCRAL_1: 5 dehydro 4 deoxyglucarate aldolase | 5 Dehydro 4 deoxy D glucarate => 2 Hydroxy 3 oxopropanoate + Pyruvate | cytosol | 4.1.2.20 | - | -
HOXPRx: 2 hydroxy 3 oxopropionate reductase  NAD | (R)-Glycerate + NAD+ <=> 2 Hydroxy 3 oxopropanoate + H+ + NADH | cytosol | 1.1.1.60 | k141_1_28 | -
GLCRD_1: Glucarate dehydratase | D-Glucarate => 5 Dehydro 4 deoxy D glucarate + H2O | cytosol | 4.2.1.40 | k141_58_61 | -
GLXCBL: Glyoxalate carboligase | 2 Glyoxylate + H+ => 2 Hydroxy 3 oxopropanoate + CO2 | cytosol | 4.1.1.47 | k141_1633_5 | -
INSCR: Inositol catabolic reactions  lumped | 2-Inosose + ATP => ADP + Dihydroxyacetone phosphate + 2 H+ + Malonate semialdehyde | cytosol | - | k141_1491_153 | -
LAAF: Alpha N arabinofuranosidase | Alpha L Arabinan + 3 H2O => 3 L-Arabinose | extracellular space | - | k141_43_65 | -
MLTG6: Maltodextrin glucosidase  dextrin | Dextrin + 2 H2O => 2 D-Glucose | cytosol | - | k141_226_27 | -
PGMT_B: B phosphoglucomutase | Beta D glucose 6 phosphate <=> Beta D Glucose 1 phosphate | cytosol | 5.4.2.6 | k141_1825_13 or k141_300_140 | -
S6PG: Salicin 6 phosphate glucohydrolase | H2O + Salicin 6-phosphate => 2 Hydroxymethyl phenol + D-Glucose 6-phosphate | cytosol | 3.2.1.86 | k141_1096_12 or k141_1634_42 or k141_1762_16 or (k141_1491_8 and k141_1634_42) | -
SUCD5_BS: Succinate dehydrogenase | FADH2 [cytosol] + 2 H+ [extracellular space] + Menaquinone 7 [cytosol] => FAD [cytosol] + 2 H+ [cytosol] + Menaquinol 7 [cytosol] | several | - | k141_382_57 | -
TARTDC: Tartrate decarboxylase | H+ + L-tartrate => CO2 + (R)-Glycerate | cytosol | 4.1.1.73 | k141_1696_10 | -

Genes: k141_314_48, k141_401_6, k141_482_2, k141_1469_56, k141_1491_8, k141_1_72, k141_1037_31, k141_58_61, k141_1633_5, k141_1_28, k141_1491_153, k141_43_65, k141_226_27, k141_1825_13, k141_300_140, k141_1096_12, k141_1634_42, k141_1762_16, k141_382_57, k141_1696_10